target_model_Cluster29_nrps (kaist-sbml/gem): Propanoate metabolism
Organism: an organism or community that the file does not name
4 reactions and 4 genes.

reaction | equation | compartment | EC | gene rule | PMID
propanoyl-CoA:formate C-propanoyltransferase | Propanoyl-CoA + Formate <=> 2-Oxobutanoate + CoA | cytoplasm | - | SVEN_RS15050 | -
1-aminocyclopropane-1-carboxylate aminohydrolase (isomerizing); | 2-Oxobutanoate + Ammonium <=> 1-Aminocyclopropane-1-carboxylate + H2O | cytoplasm | - | SVEN_RS07535 | -
(2S,3R)-3-hydroxybutane-1,2,3-tricarboxylate pyruvate-lyase (succinate-forming) | Pyruvate + Succinate <=> (2S,3R)-3-hydroxybutane-1,2,3-tricarboxylate | cytoplasm | - | SVEN_RS27705 | -
2-Hydroxybutane-1,2,3-tricarboxylate hydro-lyase | 2-methylcitrate(3-) <=> (Z)-but-2-ene-1,2,3-tricarboxylate + H2O | cytoplasm | - | SVEN_RS27700 | -

Genes: SVEN_RS07535, SVEN_RS15050, SVEN_RS27705, SVEN_RS27700